A KEGG organism pathway
Organism: Kordia antarctica (Prokaryotes > Bacteria > Bacteroidota > Kordia) (part 2 of 7)
Genes are placed on KEGG's reference pathway by orthology. The organism may not use every step.

Reaction sequence 7
Step 5: 3-Phospho-D-glyceroyl phosphate <=> D-Glyceraldehyde 3-phosphate. D-Glyceraldehyde 3-phosphate + Orthophosphate + NAD+ <=> 3-Phospho-D-glyceroyl phosphate + NADH + H+ (R01061, EC 1.2.1.12, 1.2.1.59). Catalysed by glyceraldehyde 3-phosphate dehydrogenase (phosphorylating): gapA (IMCC3317_12260), gap2_1 (IMCC3317_39930), gap2_2 (IMCC3317_47560); glyceraldehyde-3-phosphate dehydrogenase (NAD(P)+) (phosphorylating): IMCC3317_19460. Alternatively: D-Glyceraldehyde 3-phosphate + Orthophosphate + NADP+ <=> 3-Phospho-D-glyceroyl phosphate + NADPH + H+ (R01063, EC 1.2.1.59). Catalysed by glyceraldehyde-3-phosphate dehydrogenase (NAD(P)+) (phosphorylating): IMCC3317_19460.
Step 6: D-Glyceraldehyde 3-phosphate <=> Glycerone phosphate (R01015, EC 5.3.1.1). Catalysed by triosephosphate isomerase (TIM): tpiA (IMCC3317_16410).
Step 7: Glycerone phosphate + D-Glyceraldehyde 3-phosphate <=> D-Fructose 1,6-bisphosphate. D-Fructose 1,6-bisphosphate <=> Glycerone phosphate + D-Glyceraldehyde 3-phosphate (R01068, EC 4.1.2.13). Catalysed by fructose-bisphosphate aldolase, class II: fbaA (IMCC3317_38880); fructose-bisphosphate aldolase, class I: fbaB (IMCC3317_19470).
Step 8: D-Fructose 1,6-bisphosphate <=> D-Fructose 6-phosphate. D-Fructose 1,6-bisphosphate + H2O <=> D-Fructose 6-phosphate + Orthophosphate (R00762, EC 3.1.3.11). Catalysed by fructose-1,6-bisphosphatase I: fbp (IMCC3317_32630).

Reaction sequence 8
Step 1: L-Aspartate <=> 4-Phospho-L-aspartate. ATP + L-Aspartate <=> ADP + 4-Phospho-L-aspartate (R00480, EC 2.7.2.4). Catalysed by aspartate kinase: lysC (IMCC3317_32650); bifunctional aspartokinase / homoserine dehydrogenase 1: thrA_1 (IMCC3317_13370), thrA_2 (IMCC3317_37290).
Step 2: 4-Phospho-L-aspartate <=> L-Aspartate 4-semialdehyde. L-Aspartate 4-semialdehyde + Orthophosphate + NADP+ <=> 4-Phospho-L-aspartate + NADPH + H+ (R02291, EC 1.2.1.11). Catalysed by aspartate-semialdehyde dehydrogenase: asd (IMCC3317_29680).
Step 3: L-Aspartate 4-semialdehyde <=> (2S,4S)-4-Hydroxy-2,3,4,5-tetrahydrodipicolinate. L-Aspartate 4-semialdehyde + Pyruvate <=> (2S,4S)-4-Hydroxy-2,3,4,5-tetrahydrodipicolinate + H2O (R10147, EC 4.3.3.7). Catalysed by 4-hydroxy-tetrahydrodipicolinate synthase: dapA_1 (IMCC3317_01270).
Step 4: (2S,4S)-4-Hydroxy-2,3,4,5-tetrahydrodipicolinate <=> 2,3,4,5-Tetrahydrodipicolinate. 2,3,4,5-Tetrahydrodipicolinate + NAD+ + H2O <=> (2S,4S)-4-Hydroxy-2,3,4,5-tetrahydrodipicolinate + NADH + H+ (R04198, EC 1.17.1.8). Catalysed by 4-hydroxy-tetrahydrodipicolinate reductase: dapB (IMCC3317_43980). Alternatively: 2,3,4,5-Tetrahydrodipicolinate + NADP+ + H2O <=> (2S,4S)-4-Hydroxy-2,3,4,5-tetrahydrodipicolinate + NADPH + H+ (R04199, EC 1.17.1.8). Catalysed by 4-hydroxy-tetrahydrodipicolinate reductase: dapB.
Step 5: 2,3,4,5-Tetrahydrodipicolinate <=> LL-2,6-Diaminoheptanedioate. LL-2,6-Diaminoheptanedioate + 2-Oxoglutarate <=> 2,3,4,5-Tetrahydrodipicolinate + L-Glutamate + H2O (R07613, EC 2.6.1.83). Catalysed by LL-diaminopimelate aminotransferase: dapL (IMCC3317_37550).
Step 6: LL-2,6-Diaminoheptanedioate <=> meso-2,6-Diaminoheptanedioate (R02735, EC 5.1.1.7). Catalysed by diaminopimelate epimerase: dapF (IMCC3317_47600).
Step 7: meso-2,6-Diaminoheptanedioate <=> L-Lysine. meso-2,6-Diaminoheptanedioate <=> L-Lysine + CO2 (R00451, EC 4.1.1.20). Catalysed by diaminopimelate decarboxylase: lysA (IMCC3317_43340).

Reaction sequence 9
Step 1: ADP <=> dADP. dADP + Thioredoxin disulfide + H2O <=> Thioredoxin + ADP (R02017, EC 1.17.4.1). Catalysed by ribonucleoside-diphosphate reductase alpha chain: nrdA (IMCC3317_26840); ribonucleoside-diphosphate reductase beta chain: nrdB (IMCC3317_26850).
Step 2: dADP <=> dATP. ATP + dADP <=> ADP + dATP (R01137, EC 2.7.4.6). Catalysed by nucleoside-diphosphate kinase: ndk (IMCC3317_44280).
Step 3: New starting compound: GDP <=> dGDP. dGDP + Thioredoxin disulfide + H2O <=> GDP + Thioredoxin (R02019, EC 1.17.4.1). Catalysed by ribonucleoside-diphosphate reductase alpha chain: nrdA; ribonucleoside-diphosphate reductase beta chain: nrdB.
Step 4: dGDP <=> dGTP. ATP + dGDP <=> ADP + dGTP (R01857, EC 2.7.4.6). Catalysed by nucleoside-diphosphate kinase: ndk.
Step 5: New starting compound: CDP <=> dCDP. dCDP + Thioredoxin disulfide + H2O <=> Thioredoxin + CDP (R02024, EC 1.17.4.1). Catalysed by ribonucleoside-diphosphate reductase alpha chain: nrdA; ribonucleoside-diphosphate reductase beta chain: nrdB.
Step 6: dCDP <=> dCTP. ATP + dCDP <=> ADP + dCTP (R02326, EC 2.7.4.6). Catalysed by nucleoside-diphosphate kinase: ndk.
Step 7: New starting compound: UDP <=> dUDP. dUDP + Thioredoxin disulfide + H2O <=> Thioredoxin + UDP (R02018, EC 1.17.4.1). Catalysed by ribonucleoside-diphosphate reductase alpha chain: nrdA; ribonucleoside-diphosphate reductase beta chain: nrdB.
Step 8: dUDP <=> dUTP. ATP + dUDP <=> ADP + dUTP (R02331, EC 2.7.4.6). Catalysed by nucleoside-diphosphate kinase: ndk.

Reaction sequence 10
Step 1: Chorismate <=> Anthranilate. Chorismate + Ammonia <=> Anthranilate + Pyruvate + H2O (R00985, EC 4.1.3.27). Catalysed by anthranilate synthase component I: trpE (IMCC3317_41230); anthranilate synthase component II: pabA (IMCC3317_41220). Alternatively: Chorismate + L-Glutamine <=> Anthranilate + Pyruvate + L-Glutamate (R00986, EC 4.1.3.27). Catalysed by anthranilate synthase component I: trpE; anthranilate synthase component II: pabA.
Step 2: Anthranilate <=> N-(5-Phospho-D-ribosyl)anthranilate. N-(5-Phospho-D-ribosyl)anthranilate + Diphosphate <=> Anthranilate + 5-Phospho-alpha-D-ribose 1-diphosphate (R01073, EC 2.4.2.18). Catalysed by anthranilate phosphoribosyltransferase: trpD2 (IMCC3317_41210).
Step 3: N-(5-Phospho-D-ribosyl)anthranilate <=> 1-(2-Carboxyphenylamino)-1-deoxy-D-ribulose 5-phosphate (R03509, EC 5.3.1.24). Catalysed by phosphoribosylanthranilate isomerase: trpF (IMCC3317_41190).
Step 4: 1-(2-Carboxyphenylamino)-1-deoxy-D-ribulose 5-phosphate <=> Indoleglycerol phosphate. 1-(2-Carboxyphenylamino)-1-deoxy-D-ribulose 5-phosphate <=> Indoleglycerol phosphate + CO2 + H2O (R03508, EC 4.1.1.48). Catalysed by indole-3-glycerol phosphate synthase: trpC (IMCC3317_41200).
Step 5: Indoleglycerol phosphate <=> L-Tryptophan. L-Serine + Indoleglycerol phosphate <=> L-Tryptophan + D-Glyceraldehyde 3-phosphate + H2O (R02722, EC 4.2.1.20). Catalysed by tryptophan synthase alpha chain: trpA (IMCC3317_41150); tryptophan synthase beta chain: trpB (IMCC3317_41170).

Reaction sequence 11
Step 1: L-Aspartate <=> 4-Phospho-L-aspartate. Reaction R00480 (lysC, thrA_1, thrA_2), as in step 1 of reaction sequence 8.
Step 2: 4-Phospho-L-aspartate <=> L-Aspartate 4-semialdehyde. Reaction R02291 (asd), as in step 2 of reaction sequence 8.
Step 3: L-Aspartate 4-semialdehyde <=> L-Homoserine. L-Homoserine + NAD+ <=> L-Aspartate 4-semialdehyde + NADH + H+ (R01773, EC 1.1.1.3). Catalysed by bifunctional aspartokinase / homoserine dehydrogenase 1: thrA_1, thrA_2. Alternatively: L-Homoserine + NADP+ <=> L-Aspartate 4-semialdehyde + NADPH + H+ (R01775, EC 1.1.1.3). Catalysed by bifunctional aspartokinase / homoserine dehydrogenase 1: thrA_1, thrA_2.
Step 4: L-Homoserine <=> O-Phospho-L-homoserine. ATP + L-Homoserine <=> ADP + O-Phospho-L-homoserine (R01771, EC 2.7.1.39). Catalysed by homoserine kinase: thrB_2 (IMCC3317_13380).
Step 5: O-Phospho-L-homoserine <=> L-Threonine. O-Phospho-L-homoserine + H2O <=> L-Threonine + Orthophosphate (R01466, EC 4.2.3.1). Catalysed by threonine synthase: thrC (IMCC3317_13390).

Reaction sequence 12 (genes listed for only part of it)
Step 1: Geranylgeranyl diphosphate <=> Prephytoene diphosphate. 2 Geranylgeranyl diphosphate <=> Diphosphate + Prephytoene diphosphate (R02065, EC 2.5.1.32). Catalysed by 15-cis-phytoene synthase: crtB (IMCC3317_47260).
Step 2: Prephytoene diphosphate <=> 15-cis-Phytoene. Prephytoene diphosphate <=> Diphosphate + 15-cis-Phytoene (R04218, EC 2.5.1.32). Catalysed by 15-cis-phytoene synthase: crtB.
Step 3: 15-cis-Phytoene <=> 15,9'-dicis-Phytofluene. Reaction R09653. No gene is listed for this step.
Step 4: 15,9'-dicis-Phytofluene <=> 9,15,9'-tricis-zeta-Carotene. Reaction R09654. No gene is listed for this step.
Step 5: 9,15,9'-tricis-zeta-Carotene <=> 9,9'-dicis-zeta-Carotene. Reaction R09655. No gene is listed for this step.
Step 6: 9,9'-dicis-zeta-Carotene <=> 7,9,9'-tricis-Neurosporene. Reaction R09656. No gene is listed for this step.
Step 7: 7,9,9'-tricis-Neurosporene <=> 7,9,7',9'-tetracis-Lycopene. Reaction R09658. No gene is listed for this step.
Step 8: 7,9,7',9'-tetracis-Lycopene <=> Lycopene. Reaction R07512. No gene is listed for this step.
Step 9: From the product of step 2: 15-cis-Phytoene <=> all-trans-Phytofluene. 15-cis-Phytoene + Acceptor <=> all-trans-Phytofluene + Reduced acceptor (R09692, EC 1.3.99.28, 1.3.99.29, 1.3.99.31). Catalysed by phytoene desaturase: crtN (IMCC3317_47270).
Step 10: all-trans-Phytofluene <=> all-trans-zeta-Carotene. all-trans-Phytofluene + Acceptor <=> all-trans-zeta-Carotene + Reduced acceptor (R04787, EC 1.3.99.28, 1.3.99.29, 1.3.99.31). Catalysed by phytoene desaturase: crtN.
Step 11: all-trans-zeta-Carotene <=> all-trans-Neurosporene. all-trans-zeta-Carotene + Reduced acceptor + Oxygen <=> all-trans-Neurosporene + 2 H2O + Acceptor (R04798, EC 1.3.99.26, 1.3.99.28, 1.3.99.31). Catalysed by phytoene desaturase: crtN.
Step 12: all-trans-Neurosporene <=> Lycopene. all-trans-Neurosporene + Reduced acceptor + Oxygen <=> Lycopene + Acceptor + 2 H2O (R04800, EC 1.3.99.26, 1.3.99.31). Catalysed by phytoene desaturase: crtN.

Reaction sequence 13
Step 1: UDP <=> dUDP. Reaction R02018 (nrdA, nrdB), as in step 7 of reaction sequence 9.
Step 2: dUDP <=> dUTP. Reaction R02331 (ndk), as in step 8 of reaction sequence 9.
Step 3: dUTP <=> dUMP. dUTP + H2O <=> dUMP + Diphosphate (R02100, EC 3.6.1.23). Catalysed by dUTP diphosphatase: dut (IMCC3317_27930).
Step 4: dUMP <=> dTMP. dUMP + 5,10-Methylenetetrahydrofolate <=> Dihydrofolate + dTMP (R02101, EC 2.1.1.45). Catalysed by thymidylate synthase: thyA2 (IMCC3317_36920).
Step 5: dTMP <=> dTDP. ATP + dTMP <=> ADP + dTDP (R02094, EC 2.7.4.9). Catalysed by dTMP kinase: tmk (IMCC3317_08430).
Step 6: dTDP <=> dTTP. ATP + dTDP <=> ADP + dTTP (R02093, EC 2.7.4.6). Catalysed by nucleoside-diphosphate kinase: ndk.

Reaction sequence 14
Step 1: IMP <=> Xanthosine 5'-phosphate. IMP + NAD+ + H2O <=> Xanthosine 5'-phosphate + NADH + H+ (R01130, EC 1.1.1.205). Catalysed by IMP dehydrogenase: guaB_1 (IMCC3317_08790).
Step 2: Xanthosine 5'-phosphate <=> GMP. ATP + Xanthosine 5'-phosphate + Ammonia <=> AMP + Diphosphate + GMP (R01230, EC 6.3.5.2). Catalysed by GMP synthase (glutamine-hydrolysing): guaA (IMCC3317_42300). Alternatively: ATP + Xanthosine 5'-phosphate + L-Glutamine + H2O <=> AMP + Diphosphate + GMP + L-Glutamate (R01231, EC 6.3.5.2). Catalysed by GMP synthase (glutamine-hydrolysing): guaA.
Step 3: GMP <=> GDP. ATP + GMP <=> ADP + GDP (R00332, EC 2.7.4.8). Catalysed by guanylate kinase: gmk (IMCC3317_30770).
Step 4: GDP <=> GTP. ATP + GDP <=> ADP + GTP (R00330, EC 2.7.4.6). Catalysed by nucleoside-diphosphate kinase: ndk.

Reaction sequence 15
Step 1: UMP <=> UDP. ATP + UMP <=> ADP + UDP (R00158, EC 2.7.4.22). Catalysed by uridylate kinase: pyrH (IMCC3317_34850).
Step 2: UDP <=> UTP. ATP + UDP <=> ADP + UTP (R00156, EC 2.7.4.6). Catalysed by nucleoside-diphosphate kinase: ndk.
Step 3: UTP <=> CTP. ATP + UTP + Ammonia <=> ADP + Orthophosphate + CTP (R00571, EC 6.3.4.2). Catalysed by CTP synthase: pyrG (IMCC3317_43090). Alternatively: ATP + UTP + L-Glutamine + H2O <=> ADP + Orthophosphate + CTP + L-Glutamate (R00573, EC 6.3.4.2). Catalysed by CTP synthase: pyrG.
Step 4: CTP <=> CDP. ATP + CDP <=> ADP + CTP (R00570, EC 2.7.4.6). Catalysed by nucleoside-diphosphate kinase: ndk.

Reaction sequence 16
Step 1: D-Fructose 6-phosphate + D-Glyceraldehyde 3-phosphate <=> D-Erythrose 4-phosphate + D-Xylulose 5-phosphate (R01067, EC 2.2.1.1). Catalysed by transketolase: dxs_2 (IMCC3317_45880), tktB (IMCC3317_45890).
Step 2: D-Erythrose 4-phosphate + D-Fructose 6-phosphate <=> Sedoheptulose 7-phosphate + D-Glyceraldehyde 3-phosphate. Sedoheptulose 7-phosphate + D-Glyceraldehyde 3-phosphate <=> D-Erythrose 4-phosphate + D-Fructose 6-phosphate (R08575, EC 2.2.1.2). Catalysed by transaldolase: tal (IMCC3317_01920).
Step 3: Sedoheptulose 7-phosphate + D-Glyceraldehyde 3-phosphate <=> D-Ribose 5-phosphate + D-Xylulose 5-phosphate (R01641, EC 2.2.1.1). Catalysed by transketolase: dxs_2, tktB.
Step 4: D-Xylulose 5-phosphate <=> D-Ribulose 5-phosphate. D-Ribulose 5-phosphate <=> D-Xylulose 5-phosphate (R01529, EC 5.1.3.1). Catalysed by ribulose-phosphate 3-epimerase: rpe (IMCC3317_38770).
Step 5: D-Ribulose 5-phosphate <=> D-Ribose 5-phosphate. D-Ribose 5-phosphate <=> D-Ribulose 5-phosphate (R01056, EC 5.3.1.6). Catalysed by ribose 5-phosphate isomerase B: rpiB (IMCC3317_29110).

Reaction sequence 17
Step 1: Pantothenate <=> D-4'-Phosphopantothenate. ATP + Pantothenate <=> ADP + D-4'-Phosphopantothenate (R03018, EC 2.7.1.33). Catalysed by type III pantothenate kinase: coaX (IMCC3317_23900).
Step 2: D-4'-Phosphopantothenate <=> (R)-4'-Phosphopantothenoyl-L-cysteine. CTP + D-4'-Phosphopantothenate + L-Cysteine <=> CMP + Diphosphate + (R)-4'-Phosphopantothenoyl-L-cysteine (R04231, EC 6.3.2.5). Catalysed by phosphopantothenoylcysteine decarboxylase / phosphopantothenate---cysteine ligase: coaBC (IMCC3317_01300).
Step 3: (R)-4'-Phosphopantothenoyl-L-cysteine <=> Pantetheine 4'-phosphate. (R)-4'-Phosphopantothenoyl-L-cysteine <=> Pantetheine 4'-phosphate + CO2 (R03269, EC 4.1.1.36). Catalysed by phosphopantothenoylcysteine decarboxylase / phosphopantothenate---cysteine ligase: coaBC.
Step 4: Pantetheine 4'-phosphate <=> Dephospho-CoA. ATP + Pantetheine 4'-phosphate <=> Diphosphate + Dephospho-CoA (R03035, EC 2.7.7.3). Catalysed by pantetheine-phosphate adenylyltransferase: coaD (IMCC3317_40300).
Step 5: Dephospho-CoA <=> CoA. ATP + Dephospho-CoA <=> ADP + CoA (R00130, EC 2.7.1.24). Catalysed by dephospho-CoA kinase: coaE (IMCC3317_01410).

Reaction sequence 18
Step 1: Pimeloyl-[acyl-carrier protein] <=> 8-Amino-7-oxononanoate. Pimeloyl-[acyl-carrier protein] + L-Alanine <=> 8-Amino-7-oxononanoate + Acyl-carrier protein + CO2 (R10124, EC 2.3.1.47). Catalysed by 8-amino-7-oxononanoate synthase: bioF (IMCC3317_32840).
Step 2: New starting compound: Pimeloyl-CoA <=> 8-Amino-7-oxononanoate. Pimeloyl-CoA + L-Alanine <=> 8-Amino-7-oxononanoate + CoA + CO2 (R03210, EC 2.3.1.47). Catalysed by 8-amino-7-oxononanoate synthase: bioF.
Step 3: 8-Amino-7-oxononanoate <=> 7,8-Diaminononanoate. S-Adenosyl-L-methionine + 8-Amino-7-oxononanoate <=> S-Adenosyl-4-methylthio-2-oxobutanoate + 7,8-Diaminononanoate (R03231, EC 2.6.1.62). Catalysed by adenosylmethionine---8-amino-7-oxononanoate aminotransferase: bioA (IMCC3317_32870).
Step 4: 7,8-Diaminononanoate <=> Dethiobiotin. ATP + 7,8-Diaminononanoate + CO2 <=> ADP + Orthophosphate + Dethiobiotin (R03182, EC 6.3.3.3). Catalysed by dethiobiotin synthetase: bioD1 (IMCC3317_32860).
Step 5: Dethiobiotin <=> Biotin. Dethiobiotin + Sulfur donor + 2 S-Adenosyl-L-methionine + 2 e- + 2 H+ <=> Biotin + 2 L-Methionine + 2 5'-Deoxyadenosine (R01078, EC 2.8.1.6). Catalysed by biotin synthase: bioB (IMCC3317_33030).

Reaction sequence 19
Step 1: L-Methionine <=> S-Adenosyl-L-methionine. Orthophosphate + Diphosphate + S-Adenosyl-L-methionine <=> ATP + L-Methionine + H2O (R00177, EC 2.5.1.6). Catalysed by S-adenosylmethionine synthetase: metK (IMCC3317_37260).
Step 2: S-Adenosyl-L-methionine <=> S-Adenosyl-L-homocysteine. S-Adenosyl-L-methionine + DNA cytosine <=> S-Adenosyl-L-homocysteine + 5-Methylcytosine in DNA (R04858, EC 2.1.1.37). Catalysed by DNA (cytosine-5)-methyltransferase 1: haeIIIM (IMCC3317_00230), hpaIIM_1 (IMCC3317_04570), hhaIM_1 (IMCC3317_17040), hhaIM_2 (IMCC3317_29760), hpaIIM_2 (IMCC3317_38890).
Step 3: S-Adenosyl-L-homocysteine <=> L-Homocysteine. S-Adenosyl-L-homocysteine + H2O <=> Adenosine + L-Homocysteine (R00192, EC 3.13.2.1). Catalysed by adenosylhomocysteinase: ahcY (IMCC3317_25460).
Step 4: L-Serine + L-Homocysteine <=> L-Cystathionine. L-Serine + L-Homocysteine <=> L-Cystathionine + H2O (R01290, EC 4.2.1.22). Catalysed by cystathionine beta-synthase: cbs_1 (IMCC3317_12620), cbs_2 (IMCC3317_18030).

Reaction sequence 20
Step 1: IMP <=> N6-(1,2-Dicarboxyethyl)-AMP. GTP + IMP + L-Aspartate <=> GDP + Orthophosphate + N6-(1,2-Dicarboxyethyl)-AMP (R01135, EC 6.3.4.4). Catalysed by adenylosuccinate synthase: purA (IMCC3317_44090).
Step 2: N6-(1,2-Dicarboxyethyl)-AMP <=> AMP. N6-(1,2-Dicarboxyethyl)-AMP <=> Fumarate + AMP (R01083, EC 4.3.2.2). Catalysed by adenylosuccinate lyase: purB.
Step 3: AMP <=> ADP. ATP + AMP <=> 2 ADP (R00127, EC 2.7.4.3). Catalysed by adenylate kinase: adk (IMCC3317_19980).
Step 4: ADP <=> ATP. ATP + NDP <=> ADP + Nucleoside triphosphate (R00331, EC 2.7.4.6). Catalysed by nucleoside-diphosphate kinase: ndk.

Reaction sequence 21
Step 1: D-Ribulose 5-phosphate <=> D-Arabinose 5-phosphate. D-Arabinose 5-phosphate <=> D-Ribulose 5-phosphate (R01530, EC 5.3.1.13). Catalysed by arabinose-5-phosphate isomerase: kdsD (IMCC3317_05530).
Step 2: D-Arabinose 5-phosphate <=> 3-Deoxy-D-manno-octulosonate 8-phosphate. 3-Deoxy-D-manno-octulosonate 8-phosphate + Orthophosphate <=> Phosphoenolpyruvate + D-Arabinose 5-phosphate + H2O (R03254, EC 2.5.1.55). Catalysed by 2-dehydro-3-deoxyphosphooctonate aldolase (KDO 8-P synthase): kdsA (IMCC3317_17320).
Step 3: 3-Deoxy-D-manno-octulosonate 8-phosphate <=> 3-Deoxy-D-manno-octulosonate. 3-Deoxy-D-manno-octulosonate 8-phosphate + H2O <=> 3-Deoxy-D-manno-octulosonate + Orthophosphate (R03350, EC 3.1.3.45). Catalysed by 3-deoxy-D-manno-octulosonate 8-phosphate phosphatase (KDO 8-P phosphatase): kdsC (IMCC3317_10390).
Step 4: 3-Deoxy-D-manno-octulosonate <=> CMP-3-deoxy-D-manno-octulosonate. CTP + 3-Deoxy-D-manno-octulosonate <=> Diphosphate + CMP-3-deoxy-D-manno-octulosonate (R03351, EC 2.7.7.38). Catalysed by 3-deoxy-manno-octulosonate cytidylyltransferase (CMP-KDO synthetase): kdsB (IMCC3317_44390).

Reaction sequence 22 (genes listed for only part of it)
Step 1: L-Histidine <=> Urocanate. L-Histidine <=> Urocanate + Ammonia (R01168, EC 4.3.1.3). Catalysed by histidine ammonia-lyase: hutH (IMCC3317_13340).
Step 2: Urocanate <=> 4-Imidazolone-5-propanoate. 4-Imidazolone-5-propanoate <=> Urocanate + H2O (R02914, EC 4.2.1.49). Catalysed by urocanate hydratase: hutU (IMCC3317_21510).
Step 3: 4-Imidazolone-5-propanoate <=> N-Formimino-L-glutamate. 4-Imidazolone-5-propanoate + H2O <=> N-Formimino-L-glutamate (R02288, EC 3.5.2.7). Catalysed by imidazolonepropionase: hutI_1 (IMCC3317_42760).
Step 4: N-Formimino-L-glutamate <=> N-Formyl-L-glutamate. Reaction R02286. No gene is listed for this step.
Step 5: N-Formyl-L-glutamate <=> L-Glutamate. Reaction R00525. No gene is listed for this step.
- Alternative to steps 4-5: N-Formimino-L-glutamate <=> L-Glutamate. N-Formimino-L-glutamate + H2O <=> L-Glutamate + Formamide (R02285, EC 3.5.3.8). Catalysed by formiminoglutamase: hutG_1 (IMCC3317_23220), hutG_2 (IMCC3317_42780).

Reaction sequence 23
Step 1: Sulfate <=> Adenylyl sulfate. ATP + Sulfate <=> Diphosphate + Adenylyl sulfate (R00529, EC 2.7.7.4). Catalysed by sulfate adenylyltransferase subunit 1: cysNC_1 (IMCC3317_08050), cysNC_2 (IMCC3317_37340); sulfate adenylyltransferase subunit 2: cysD_1 (IMCC3317_08060), cysD_2 (IMCC3317_37330).
Step 2: Adenylyl sulfate <=> 3'-Phosphoadenylyl sulfate. ATP + Adenylyl sulfate <=> ADP + 3'-Phosphoadenylyl sulfate (R00509, EC 2.7.1.25). Catalysed by adenylylsulfate kinase: cysC (IMCC3317_08070).
Step 3: 3'-Phosphoadenylyl sulfate <=> Sulfite. Thioredoxin + 3'-Phosphoadenylyl sulfate <=> Thioredoxin disulfide + Sulfite + Adenosine 3',5'-bisphosphate (R02021, EC 1.8.4.8). Catalysed by phosphoadenosine phosphosulfate reductase: cysH (IMCC3317_37320).
Step 4: Sulfite <=> Hydrogen sulfide. Hydrogen sulfide + 6 Oxidized ferredoxin + 3 H2O <=> Sulfite + 6 Reduced ferredoxin + 6 H+ (R00859, EC 1.8.7.1). Catalysed by sulfite reductase (ferredoxin): sir (IMCC3317_37350).

Reaction sequence 24
Step 1: Glycine + Lipoylprotein <=> [Protein]-S8-aminomethyldihydrolipoyllysine + CO2 (R03425, EC 1.4.4.2). Catalysed by glycine cleavage system P protein (glycine dehydrogenase): gcvP (IMCC3317_20120).
Step 2: [Protein]-S8-aminomethyldihydrolipoyllysine + Tetrahydrofolate <=> Dihydrolipoylprotein + 5,10-Methylenetetrahydrofolate + Ammonia (R04125, EC 2.1.2.10). Catalysed by glycine cleavage system T protein (aminomethyltransferase): gcvT (IMCC3317_13400).
Step 3: Dihydrolipoylprotein <=> Lipoylprotein. Dihydrolipoylprotein + NAD+ <=> Lipoylprotein + NADH + H+ (R03815, EC 1.8.1.4). Catalysed by dihydrolipoyl dehydrogenase: lpdC, lpdG.
Step 4: From the substrate of step 2: Glycine + Tetrahydrofolate <=> Ammonia + 5,10-Methylenetetrahydrofolate. Glycine + Tetrahydrofolate + NAD+ <=> 5,10-Methylenetetrahydrofolate + Ammonia + CO2 + NADH + H+ (R01221, EC 1.4.1.27). Catalysed by glycine cleavage system P protein (glycine dehydrogenase): gcvP; dihydrolipoyl dehydrogenase: lpdC, lpdG; glycine cleavage system T protein (aminomethyltransferase): gcvT; glycine cleavage system H protein: gcvH (IMCC3317_35630).

Reaction sequence 25
Step 1: D-Galactose <=> alpha-D-Galactose (R10619, EC 5.1.3.3). Catalysed by aldose 1-epimerase: galM (IMCC3317_46180).
Step 2: alpha-D-Galactose <=> alpha-D-Galactose 1-phosphate. ATP + alpha-D-Galactose <=> ADP + alpha-D-Galactose 1-phosphate (R01092, EC 2.7.1.6). Catalysed by galactokinase: galK (IMCC3317_46200).
Step 3: alpha-D-Galactose 1-phosphate + UDP-glucose <=> UDP-alpha-D-galactose + D-Glucose 1-phosphate. UDP-glucose + alpha-D-Galactose 1-phosphate <=> D-Glucose 1-phosphate + UDP-alpha-D-galactose (R00955, EC 2.7.7.12). Catalysed by UDPglucose--hexose-1-phosphate uridylyltransferase: galT (IMCC3317_46210).
Step 4: UDP-alpha-D-galactose <=> UDP-glucose. UDP-glucose <=> UDP-alpha-D-galactose (R00291, EC 5.1.3.2). Catalysed by UDP-glucose 4-epimerase: galE_1 (IMCC3317_36820), galE_2 (IMCC3317_46160).

Reaction sequence 26
Step 1: 3-Methyl-2-oxobutanoic acid + Acetyl-CoA <=> alpha-Isopropylmalate. alpha-Isopropylmalate + CoA <=> Acetyl-CoA + 3-Methyl-2-oxobutanoic acid + H2O (R01213, EC 2.3.3.13). Catalysed by 2-isopropylmalate synthase: leuA (IMCC3317_32390).
Step 2: alpha-Isopropylmalate => (2R,3S)-3-Isopropylmalate. alpha-Isopropylmalate <=> 2-Isopropylmaleate + H2O (R03968, EC 4.2.1.33). Catalysed by 3-isopropylmalate/(R)-2-methylmalate dehydratase large subunit: leuC (IMCC3317_32380); 3-isopropylmalate/(R)-2-methylmalate dehydratase small subunit: leuD1 (IMCC3317_32370). Then: (2R,3S)-3-Isopropylmalate <=> 2-Isopropylmaleate + H2O (R04001, EC 4.2.1.33). Catalysed by 3-isopropylmalate/(R)-2-methylmalate dehydratase large subunit: leuC; 3-isopropylmalate/(R)-2-methylmalate dehydratase small subunit: leuD1.
Step 3: (2R,3S)-3-Isopropylmalate <=> 4-Methyl-2-oxopentanoate. (2R,3S)-3-Isopropylmalate + NAD+ <=> (2S)-2-Isopropyl-3-oxosuccinate + NADH + H+ (R04426, EC 1.1.1.85). Catalysed by 3-isopropylmalate dehydrogenase: leuB (IMCC3317_32360). Then: 4-Methyl-2-oxopentanoate + CO2 <=> (2S)-2-Isopropyl-3-oxosuccinate (R01652). Non-enzymatic.

Reaction sequence 27 (genes listed for only part of it)
Step 1: Acetyl-CoA <=> Malonyl-CoA. ATP + Acetyl-CoA + HCO3- <=> ADP + Orthophosphate + Malonyl-CoA (R00742, EC 6.4.1.2). Catalysed by acetyl-CoA carboxylase, biotin carboxylase subunit: accC (IMCC3317_29500); acetyl-CoA carboxylase carboxyl transferase subunit alpha: accA (IMCC3317_45990); acetyl-CoA carboxylase carboxyl transferase subunit beta: accD (IMCC3317_38870); acetyl-CoA carboxylase biotin carboxyl carrier protein: accB (IMCC3317_29510).
Step 2: Malonyl-CoA <=> Malonyl-[acyl-carrier protein]. Malonyl-CoA + Acyl-carrier protein <=> CoA + Malonyl-[acyl-carrier protein] (R01626, EC 2.3.1.39). Catalysed by [acyl-carrier-protein] S-malonyltransferase: fabD (IMCC3317_36860).
Step 3: From the substrate of step 1: Acetyl-CoA <=> Acetyl-[acyl-carrier protein]. Reaction R01624. No gene is listed for this step.
Step 4: Acetyl-[acyl-carrier protein] + Malonyl-[acyl-carrier protein] <=> Acetoacetyl-[acp]. Reaction R04355 (fabF_1, fabF_5, fabF_2, fabF_3), as in step 1 of reaction sequence 1.
- Alternative to steps 3-4: Acetyl-CoA + Malonyl-[acyl-carrier protein] <=> Acetoacetyl-[acp]. Acetyl-CoA + Malonyl-[acyl-carrier protein] <=> Acetoacetyl-[acp] + CoA + CO2 (R10707, EC 2.3.1.180). Catalysed by 3-oxoacyl-[acyl-carrier-protein] synthase III: fabH_1 (IMCC3317_12920), fabH_2 (IMCC3317_20140), fabH_3 (IMCC3317_29520), fabH_4 (IMCC3317_41960).

Reaction sequence 28
Step 1: D-Glucose 1-phosphate <=> dTDP-glucose. dTTP + D-Glucose 1-phosphate <=> Diphosphate + dTDP-glucose (R02328, EC 2.7.7.24). Catalysed by glucose-1-phosphate thymidylyltransferase: gtaB (IMCC3317_27920), rmlA (IMCC3317_28590).
Step 2: dTDP-glucose <=> dTDP-4-oxo-6-deoxy-D-glucose. dTDP-glucose <=> dTDP-4-oxo-6-deoxy-D-glucose + H2O (R06513, EC 4.2.1.46). Catalysed by dTDP-glucose 4,6-dehydratase: arnA (IMCC3317_28240), rfbB (IMCC3317_28600).
Step 3: dTDP-4-oxo-6-deoxy-D-glucose <=> dTDP-4-dehydro-beta-L-rhamnose (R06514, EC 5.1.3.13). Catalysed by dTDP-4-dehydrorhamnose 3,5-epimerase: rfbC (IMCC3317_28580).
Step 4: dTDP-4-dehydro-beta-L-rhamnose <=> dTDP-L-rhamnose. dTDP-L-rhamnose + NADP+ <=> dTDP-4-dehydro-beta-L-rhamnose + NADPH + H+ (R02777, EC 1.1.1.133). Catalysed by dTDP-4-dehydrorhamnose reductase: rmlD (IMCC3317_28570).

Reaction sequence 29
Step 1: Octanoyl-[acp] <=> [Lipoyl-carrier protein E2]-N6-octanoyl-L-lysine. Octanoyl-[acp] + Lipoyl-carrier protein E2 <=> [Lipoyl-carrier protein E2]-N6-octanoyl-L-lysine + Acyl-carrier protein (R12427, EC 2.3.1.181). Catalysed by lipoyl(octanoyl) transferase: lipB (IMCC3317_21240).
Step 2: [Lipoyl-carrier protein E2]-N6-octanoyl-L-lysine <=> Enzyme N6-(dihydrolipoyl)lysine. [Lipoyl-carrier protein E2]-N6-octanoyl-L-lysine + [Fe-S] cluster scaffold protein carrying a [4Fe-4S]2+ cluster + 2 S-Adenosyl-L-methionine + 2 Reduced [2Fe-2S] ferredoxin + 8 H+ <=> Enzyme N6-(dihydrolipoyl)lysine + [Fe-S] cluster scaffold protein + 2 Hydrogen sulfide + 4 Fe2+ + 2 L-Methionine + 2 5'-Deoxyadenosine + 2 Oxidized [2Fe-2S] ferredoxin (R12423, EC 2.8.1.8). Catalysed by lipoyl synthase: lipA (IMCC3317_39990).
Step 3: From the substrate of step 1: Octanoyl-[acp] <=> [Glycine cleavage system H]-N6-octanoyl-L-lysine. Octanoyl-[acp] + Glycine cleavage system H <=> [Glycine cleavage system H]-N6-octanoyl-L-lysine + Acyl-carrier protein (R12428, EC 2.3.1.181). Catalysed by lipoyl(octanoyl) transferase: lipB.
Step 4: [Glycine cleavage system H]-N6-octanoyl-L-lysine <=> Dihydrolipoylprotein. [Glycine cleavage system H]-N6-octanoyl-L-lysine + [Fe-S] cluster scaffold protein carrying a [4Fe-4S]2+ cluster + 2 S-Adenosyl-L-methionine + 2 Reduced [2Fe-2S] ferredoxin + 8 H+ <=> Dihydrolipoylprotein + [Fe-S] cluster scaffold protein + 2 Hydrogen sulfide + 4 Fe2+ + 2 L-Methionine + 2 5'-Deoxyadenosine + 2 Oxidized [2Fe-2S] ferredoxin (R12424, EC 2.8.1.8). Catalysed by lipoyl synthase: lipA.

Reaction sequence 30
Step 1: L-Ornithine <=> L-Glutamate 5-semialdehyde. L-Ornithine + 2-Oxoglutarate <=> L-Glutamate 5-semialdehyde + L-Glutamate (R00667, EC 2.6.1.13). Catalysed by ornithine--oxo-acid transaminase: rocD2 (IMCC3317_14720).
Step 2: L-Glutamate 5-semialdehyde <=> (S)-1-Pyrroline-5-carboxylate. L-Glutamate 5-semialdehyde <=> (S)-1-Pyrroline-5-carboxylate + H2O (R03314). Non-enzymatic.

The pathway described above: Metabolic pathways - Kordia antarctica
KEGG pathway kan01100
